KBase model GCF_000600005.1: Cysteine and methionine metabolism
Organism: Snodgrassella alvi wkB2
16 reactions and 12 genes.
The model file names no subsystems; reactions are grouped by the subsystem or pathway that their identifiers have in BiGG, VMH, KEGG or MetaCyc, so a group may be only a fragment of its pathway.

1. acetyl-CoA:L-serine O-acetyltransferase (rxn00423_c0), EC 2.3.1.30
   Acetyl-CoA + L-Serine → CoA + O-Acetyl-L-serine  (cytosol)
   Genes: SALWKB2_RS08185 and cysE [SALWKB2_RS08910]

2. O3-acetyl-L-serine:hydrogen-sulfide 2-amino-2-carboxyethyltransferase (rxn00649_c0), EC 2.5.1.47, 2.5.1.65
   H2S + O-Acetyl-L-serine → Acetate + L-Cysteine  (cytosol)
   Genes: cysK [SALWKB2_RS06480]

3. O-Acetyl-L-homoserine succinate-lyase (adding cysteine) (rxn02302_c0), EC 2.5.1.48
   L-Cysteine + O-Acetyl-L-homoserine ⇌ Acetate + H+ + Cystathionine  (cytosol)
   Genes: SALWKB2_RS01870

4. O4-succinyl-L-homoserine:hydrogen sulfide S-(3-amino-3-carboxypropyl)transferase (rxn05957_c0), EC 2.5.1.-, 2.5.1.48
   H2S + O-Succinyl-L-homoserine → Succinate + Homocysteine  (cytosol)
   Genes: SALWKB2_RS06240

5. 5-Methyltetrahydropteroyltri-L-glutamate:L-homocysteine S-methyltransferase (rxn03052_c0), EC 2.1.1.14
   Homocysteine + 5-Methyltetrahydropteroyltri-L-glutamate ⇌ L-Methionine + Tetrahydropteroyltri-L-glutamate  (cytosol)
   Genes: metE [SALWKB2_RS11410]

6. ATP:L-methionine S-adenosyltransferase (rxn00126_c0), EC 2.5.1.6
   H2O + ATP + L-Methionine → Phosphate + PPi + S-Adenosyl-L-methionine + H+  (cytosol)
   Genes: metK [SALWKB2_RS01555]

7. S-adenosyl-L-methionine carboxy-lyase [(5-deoxy-5-adenosyl)(3-aminopropyl)methylsulfonium-forming] (rxn00127_c0), EC 4.1.1.50
   S-Adenosyl-L-methionine + H+ → CO2 + S-Adenosylmethioninamine  (cytosol)
   Genes: speD [SALWKB2_RS02150]

8. S-Adenosylmethioninamine:putrescine 3-aminopropyltransferase (rxn01406_c0), EC 2.5.1.16
   Putrescine + S-Adenosylmethioninamine → H+ + 5-Methylthioadenosine + Spermidine  (cytosol)
   Genes: SALWKB2_RS02130

9. Methylthioadenosine methylthioribohydrolase (rxn01021_c0), EC 3.2.2.16, 3.2.2.9
   H2O + 5-Methylthioadenosine ⇌ Adenine + 5-Methylthio-D-ribose  (cytosol)
   Genes: SALWKB2_RS04400

10. S-Adenosyl-L-homocysteine homocysteinylribohydrolase (rxn00143_c0), EC 3.2.2.9
   H2O + S-Adenosyl-homocysteine ⇌ Adenine + S-Ribosylhomocysteine  (cytosol)
   Genes: SALWKB2_RS04400

11. L-methionine:oxidized-thioredoxin S-oxidoreductase (rxn06077_c0), EC 1.8.4.13, 1.8.4.14
   H2O + L-Methionine + trdox ⇌ L-Methionine S-oxide + trdrd  (cytosol)
   Genes: msrAB [SALWKB2_RS07270]

12. O-acetyl-L-homoserine acetate-lyase (L-homocysteine forming) (rxn06078_c0)
   H2S2O3 + O-Acetyl-L-homoserine + trdrd → Acetate + H+ + Sulfite + Homocysteine + trdox  (cytosol)
   Genes: SALWKB2_RS06240

13. 5-Methyltetrahydrofolate:L-homocysteine S-methyltransferase (rxn00693_c0), EC 2.1.1.13
   Homocysteine + 5-Methyltetrahydrofolate → L-Methionine + Tetrahydrofolate  (cytosol)

14. O-Succinyl-L-homoserine succinate-lyase (deaminating; 2-oxobutanoate-forming) (rxn00740_c0), EC 2.5.1.48, 4.3.1.-
   H2O + O-Succinyl-L-homoserine → NH3 + Succinate + H+ + 2-Oxobutyrate  (cytosol)
   Genes: SALWKB2_RS01870

15. Acetyl-CoA:L-homoserine O-acetyltransferase (rxn01303_c0), EC 2.3.1.31
   Acetyl-CoA + L-Homoserine → CoA + O-Acetyl-L-homoserine  (cytosol)
   Genes: metX [SALWKB2_RS06610]

16. O-acetyl-L-homoserine:hydrogen sulfide S-(3-amino-3-carboxypropyl)transferase (rxn00952_c0), EC 2.5.1.49, 4.2.99.10
   H2S + O-Acetyl-L-homoserine → Acetate + Homocysteine  (cytosol)
   Genes: SALWKB2_RS06240

Genes: SALWKB2_RS08185, cysE, SALWKB2_RS04400, cysK, SALWKB2_RS06240, metE, metK, SALWKB2_RS01870, msrAB, metX, SALWKB2_RS02130, speD